One subsystem of Model Exported from COBRA Toolbox (ashi198/FBA_analysis), a genome-scale metabolic model of an organism or community that the file does not name: 26 reactions and 36 genes.

1. Aminoacetone:Oxygen Oxidoreductase (Deaminating) (Flavin-Containing), EC 1.4.3.21, 1.4.3.4, 1.4.3.6
   ammonioacetone + Water + O2 => Hydrogen peroxide + methylglyoxal + Ammonium  (cytoplasm)
   Genes: 1A01.fsa_assembly.RAST.CDS.3231

2. aspartate kinase, irreversible
   L-aspartate + ATP => 4-Phospho-L-aspartate + ADP  (cytoplasm)
   Genes: 1A01.fsa_assembly.RAST.CDS.4879 or 1A01.fsa_assembly.RAST.CDS.2352 or 1A01.fsa_assembly.RAST.CDS.5042 or 1A01.fsa_assembly.RAST.CDS.1296

3. aspartate-semialdehyde dehydrogenase, EC 1.2.1.11
   L-Aspartate 4-semialdehyde + Nicotinamide adenine dinucleotide phosphate + hydrogenphosphate <=> 4-Phospho-L-aspartate + proton + Nicotinamide adenine dinucleotide phosphate - reduced  (cytoplasm)
   Genes: 1A01.fsa_assembly.RAST.CDS.1730 or 1A01.fsa_assembly.RAST.CDS.1685

4. choline dehydrogenase, EC 1.1.1, 1.1.1.1
   Choline + Nicotinamide adenine dinucleotide => betaine aldehyde + proton + Nicotinamide adenine dinucleotide - reduced  (cytoplasm)
   Genes: 1A01.fsa_assembly.RAST.CDS.3412 or 1A01.fsa_assembly.RAST.CDS.3468 or 1A01.fsa_assembly.RAST.CDS.987 or 1A01.fsa_assembly.RAST.CDS.1735

5. betaine-aldehyde dehydrogenase, EC 1.2.1.8
   betaine aldehyde + Water + Nicotinamide adenine dinucleotide => glycine betaine + 2 proton + Nicotinamide adenine dinucleotide - reduced  (cytoplasm)
   Genes: 1A01.fsa_assembly.RAST.CDS.3411

6. betaine-aldehyde dehydrogenase, EC 1.2.1.8
   betaine aldehyde + Water + Nicotinamide adenine dinucleotide phosphate => glycine betaine + 2 proton + Nicotinamide adenine dinucleotide phosphate - reduced  (cytoplasm)
   Genes: 1A01.fsa_assembly.RAST.CDS.3411

7. homoserine dehydrogenase (NADH)
   L-homoserine + Nicotinamide adenine dinucleotide <=> L-Aspartate 4-semialdehyde + proton + Nicotinamide adenine dinucleotide - reduced  (cytoplasm)
   Genes: 1A01.fsa_assembly.RAST.CDS.4879 or 1A01.fsa_assembly.RAST.CDS.2352

8. homoserine dehydrogenase (NADPH), EC 1.1.1.3
   L-homoserine + Nicotinamide adenine dinucleotide phosphate <=> L-Aspartate 4-semialdehyde + proton + Nicotinamide adenine dinucleotide phosphate - reduced  (cytoplasm)
   Genes: 1A01.fsa_assembly.RAST.CDS.4879 or 1A01.fsa_assembly.RAST.CDS.2352

9. homoserine kinase, EC 2.7.1.39
   ATP + L-homoserine => ADP + proton + O-phosphonato-L-homoserine(2-)  (cytoplasm)
   Genes: 1A01.fsa_assembly.RAST.CDS.4878

10. Threonine Synthase, EC 4.2.3.1
   Water + O-phosphonato-L-homoserine(2-) => hydrogenphosphate + L-threonine  (cytoplasm)
   Genes: 1A01.fsa_assembly.RAST.CDS.4877

11. Threonine aldolase
   L-threonine => Acetaldehyde + Glycine  (cytoplasm)
   Genes: 1A01.fsa_assembly.RAST.CDS.983 or 1A01.fsa_assembly.RAST.CDS.4590

12. glycine-cleavage complex, EC 1.4.4.2
   Glycine + proton + Lipoylprotein => S-Aminomethyldihydrolipoylprotein + Carbon dioxide  (cytoplasm)
   Genes: 1A01.fsa_assembly.RAST.CDS.1194

13. glycine cleavage complex, EC 2.1.2.10
   S-Aminomethyldihydrolipoylprotein + 5,6,7,8-Tetrahydrofolate => Dihydrolipolprotein + 5,10-Methylenetetrahydrofolate + Ammonium  (cytoplasm)
   Genes: 1A01.fsa_assembly.RAST.CDS.1195 and 1A01.fsa_assembly.RAST.CDS.1198

14. glycine-cleavage complex, EC 1.8.1.4
   Dihydrolipolprotein + Nicotinamide adenine dinucleotide => proton + Lipoylprotein + Nicotinamide adenine dinucleotide - reduced  (cytoplasm)
   Genes: 1A01.fsa_assembly.RAST.CDS.2363

15. Glycine Hydroxymethyltransferase, Reversible, EC 2.1.2.1
   L-serine + 5,6,7,8-Tetrahydrofolate <=> Glycine + Water + 5,10-Methylenetetrahydrofolate  (cytoplasm)
   Genes: 1A01.fsa_assembly.RAST.CDS.1516 or 1A01.fsa_assembly.RAST.CDS.1196

16. glycine C-acetyltransferase, EC 2.3.1.29, 2.3.1.37
   Acetyl-CoA + Glycine <=> L-2-amino-3-oxobutanoic acid + Coenzyme A  (cytoplasm)
   Genes: 1A01.fsa_assembly.RAST.CDS.976

17. L-threonine dehydrogenase, EC 1.1.1.103
   Nicotinamide adenine dinucleotide + L-threonine => L-2-amino-3-oxobutanoic acid + proton + Nicotinamide adenine dinucleotide - reduced  (cytoplasm)
   Genes: 1A01.fsa_assembly.RAST.CDS.977

18. L-Threonine Deaminase, EC 4.3.1.19
   L-threonine => 2-Oxobutanoate + Ammonium  (cytoplasm)
   Genes: 1A01.fsa_assembly.RAST.CDS.4743

19. 3-Phospho-D-glycerateNAD+ 2-oxidoreductase
   3-Phospho-D-glycerate + Nicotinamide adenine dinucleotide <=> 3-phosphonatooxypyruvate(3-) + proton + Nicotinamide adenine dinucleotide - reduced  (cytoplasm)
   Genes: 1A01.fsa_assembly.RAST.CDS.2289 or 1A01.fsa_assembly.RAST.CDS.595 or 1A01.fsa_assembly.RAST.CDS.1249

20. Phosphoserine Transaminase, EC 2.6.1.52
   3-phosphonatooxypyruvate(3-) + L-glutamate => 2-Oxoglutarate + O-Phospho-L-serine  (cytoplasm)
   Genes: 1A01.fsa_assembly.RAST.CDS.280

21. Phosphoserine Phosphatase (L-Serine), EC 3.1.3.3
   Water + O-Phospho-L-serine => hydrogenphosphate + L-serine  (cytoplasm)
   Genes: 1A01.fsa_assembly.RAST.CDS.3282 or 1A01.fsa_assembly.RAST.CDS.928 or 1A01.fsa_assembly.RAST.CDS.1411

22. serine-pyruvate aminotransferase, EC 2.6.1.51
   Pyruvate + L-serine <=> L-alanine + 3-hydroxypyruvate  (cytoplasm)
   Genes: 1A01.fsa_assembly.RAST.CDS.5041

23. glycerate dehydrogenase
   proton + 3-hydroxypyruvate + Nicotinamide adenine dinucleotide - reduced <=> D-glycerate + Nicotinamide adenine dinucleotide  (cytoplasm)
   Genes: 1A01.fsa_assembly.RAST.CDS.5006

24. Glycerate dehydrogenase (NADP)
   proton + 3-hydroxypyruvate + Nicotinamide adenine dinucleotide phosphate - reduced <=> D-glycerate + Nicotinamide adenine dinucleotide phosphate  (cytoplasm)
   Genes: 1A01.fsa_assembly.RAST.CDS.5006

25. d_Serine deaminase, EC 4.3.1.18
   D-serine => Ammonium + Pyruvate  (cytoplasm)
   Genes: 1A01.fsa_assembly.RAST.CDS.3378 or 1A01.fsa_assembly.RAST.CDS.1179

26. L-allo-Threonine Aldolase
   L-Allo-threonine => Acetaldehyde + Glycine  (cytoplasm)
   Genes: 1A01.fsa_assembly.RAST.CDS.4590 or 1A01.fsa_assembly.RAST.CDS.983

Genes: 1A01.fsa_assembly.RAST.CDS.3231, 1A01.fsa_assembly.RAST.CDS.1730, 1A01.fsa_assembly.RAST.CDS.1685, 1A01.fsa_assembly.RAST.CDS.4879, 1A01.fsa_assembly.RAST.CDS.2352, 1A01.fsa_assembly.RAST.CDS.5042, 1A01.fsa_assembly.RAST.CDS.1296, 1A01.fsa_assembly.RAST.CDS.3411, 1A01.fsa_assembly.RAST.CDS.3412, 1A01.fsa_assembly.RAST.CDS.3468, 1A01.fsa_assembly.RAST.CDS.987, 1A01.fsa_assembly.RAST.CDS.1735, 1A01.fsa_assembly.RAST.CDS.1194, 1A01.fsa_assembly.RAST.CDS.1195, 1A01.fsa_assembly.RAST.CDS.1198, 1A01.fsa_assembly.RAST.CDS.2363, 1A01.fsa_assembly.RAST.CDS.1516, 1A01.fsa_assembly.RAST.CDS.1196, 1A01.fsa_assembly.RAST.CDS.976, 1A01.fsa_assembly.RAST.CDS.5006, 1A01.fsa_assembly.RAST.CDS.4878, 1A01.fsa_assembly.RAST.CDS.2289, 1A01.fsa_assembly.RAST.CDS.595, 1A01.fsa_assembly.RAST.CDS.1249, 1A01.fsa_assembly.RAST.CDS.280, 1A01.fsa_assembly.RAST.CDS.3282, 1A01.fsa_assembly.RAST.CDS.928, 1A01.fsa_assembly.RAST.CDS.1411, 1A01.fsa_assembly.RAST.CDS.3378, 1A01.fsa_assembly.RAST.CDS.1179, 1A01.fsa_assembly.RAST.CDS.5041, 1A01.fsa_assembly.RAST.CDS.4590, 1A01.fsa_assembly.RAST.CDS.983, 1A01.fsa_assembly.RAST.CDS.977, 1A01.fsa_assembly.RAST.CDS.4743, 1A01.fsa_assembly.RAST.CDS.4877

Subsystem: Glycine, serine, alanine, and threonine metabolism